One subsystem of eciML1515-bayesian (HanhanXioyoge/ECOMAP), a genome-scale metabolic model of Escherichia coli str. K-12 substr. MG1655: 17 reactions and 14 genes.
The model file names no subsystems; reactions are grouped by the subsystem or pathway that their identifiers have in BiGG, VMH, KEGG or MetaCyc, so a group may be only a fragment of its pathway.

- ATP + D-Glucose 1-phosphate + H+ + 0.0365601 prot_P0A6V1 → ADPglucose + Diphosphate in the cytosol. Glucose-1-phosphate adenylyltransferase (EC 2.7.7.27), encoded by glgC [b3430].
- ADPglucose + 0.0188058 prot_P0A6U8 → ADP + Glycogen + H+ in the cytosol. Glycogen synthase (ADPGlc) (EC 2.4.1.21), encoded by glgA [b3429].
- Glycogen + 0.0321651 prot_P07762 → Branching glycogen in the cytosol. 1,4-alpha-glucan branching enzyme (glycogen -> bglycogen) (EC 2.4.1.18), encoded by glgB [b3432].
- Branching glycogen + 0.0280614 prot_P15067 → Glycogen in the cytosol. Glycogen debranching enzyme (bglycogen -> glycogen) (EC 2.4.1.18), encoded by glgX [b3431].
- ATP + D-Glucose + 0.0235251 prot_P0A6V8 → ADP + D-Glucose 6-phosphate + H+ in the cytosol. Hexokinase (D-glucose:ATP) (EC 2.7.1.1, 2.7.1.2), encoded by glk [b2388].
- D-Glucose 6-phosphate + 0.00618143 prot_P0A6T1 → D-Fructose 6-phosphate in the cytosol. Glucose-6-phosphate isomerase (EC 5.3.1.9), encoded by pgi [b4025].
- D-Fructose 6-phosphate + 0.0262949 prot_P0A6T1 → D-Glucose 6-phosphate in the cytosol. Glucose-6-phosphate isomerase (reversible) (EC 5.3.1.9), encoded by pgi [b4025].
- CoA + NAD+ + Pyruvate + 0.073049 prot_P0AFG8 + 0.0484433 prot_P06959 + 0.0371504 prot_P0A9P0 → Acetyl-CoA + CO2 + NADH in the cytosol. Pyruvate dehydrogenase (EC 1.8.1.4, 1.2.1.51, 1.2.4.1, 2.3.1.12), encoded by aceF [b0115] and lpd [b0116] and aceE [b0114].
- ATP + H2O + Pyruvate + 0.0154697 prot_P23538 → AMP + 2 H+ + Phosphoenolpyruvate + Phosphate in the cytosol. Phosphoenolpyruvate synthase (EC 2.7.9.2), encoded by ppsA [b1702].
- H2O + Phosphoenolpyruvate + 0.372232 prot_P0A6P9 → D-Glycerate 2-phosphate in the cytosol. Enolase (reversible) (EC 4.2.1.11), encoded by eno [b2779].
- D-Glycerate 2-phosphate + 0.0318109 prot_P0A6P9 → H2O + Phosphoenolpyruvate in the cytosol. Enolase (EC 4.2.1.11), encoded by eno [b2779].
- Glyceraldehyde 3-phosphate + NAD+ + Phosphate + 0.0223303 prot_P0A9B2 → 3-Phospho-D-glyceroyl phosphate + H+ + NADH in the cytosol. Glyceraldehyde-3-phosphate dehydrogenase (EC 1.2.1.12, 1.2.1.59), encoded by gapA [b1779].
- 3-Phospho-D-glyceroyl phosphate + H+ + NADH + 0.134176 prot_P0A9B2 → Glyceraldehyde 3-phosphate + NAD+ + Phosphate in the cytosol. Glyceraldehyde-3-phosphate dehydrogenase (reversible) (EC 1.2.1.12, 1.2.1.59), encoded by gapA [b1779].
- Glyceraldehyde 3-phosphate + 0.000832469 prot_P0A858 → Dihydroxyacetone phosphate in the cytosol. Triose-phosphate isomerase (reversible) (EC 5.3.1.1), encoded by tpiA [b3919].
- Dihydroxyacetone phosphate + 0.00936528 prot_P0A858 → Glyceraldehyde 3-phosphate in the cytosol. Triose-phosphate isomerase (EC 5.3.1.1), encoded by tpiA [b3919].
- 3-Phospho-D-glyceroyl phosphate + ADP + 0.00433789 prot_P0A799 → 3-Phospho-D-glycerate + ATP in the cytosol. Phosphoglycerate kinase (reversible) (EC 2.7.2.3), encoded by pgk [b2926].
- 3-Phospho-D-glycerate + ATP + 0.0124691 prot_P0A799 → 3-Phospho-D-glyceroyl phosphate + ADP in the cytosol. Phosphoglycerate kinase (EC 2.7.2.3), encoded by pgk [b2926].

Genes: eno, gapA, glgB, glgA, glgX, glgC, glk, aceF, lpd, aceE, pgi, pgk, ppsA, tpiA

Subsystem: Glycolysis / Gluconeogenesis